One subsystem of Lactobacillus brevis strain Lb1595 (Tjmoutinho/Lactobacillus), a genome-scale metabolic model of Levilactobacillus brevis: 3 reactions and 3 genes.
The model file names no subsystems; reactions are grouped by the subsystem or pathway that their identifiers have in BiGG, VMH, KEGG or MetaCyc, so a group may be only a fragment of its pathway.

1. beta-Alanyl-N(pai)-methyl-L-histidine hydrolase, EC 3.4.13.20, 3.4.13.5
   H2O + Anserine ⇌ beta-Alanine + 1-Methylhistidine  (cytosol)
   Genes: 1580__SBML_DOT?SBML_DOT__peg_._2098

2. N-Formyl-L-aspartate amidohydrolase, EC 3.5.1.15, 3.5.1.8
   H2O + N-Formyl-L-aspartate ⇌ L-Aspartate + Formate  (cytosol)
   Genes: 1580__SBML_DOT?SBML_DOT__peg_._1045

3. 5-Formiminotetrahydrofolate:L-glutamate N-formiminotransferase, EC 2.1.2.5
   L-Glutamate + 5-Formiminotetrahydrofolate ⇌ Tetrahydrofolate + N-Formimino-L-glutamate  (cytosol)
   Genes: 1580__SBML_DOT?SBML_DOT__peg_._1984

Genes: 1580__SBML_DOT?SBML_DOT__peg_._2098, 1580__SBML_DOT?SBML_DOT__peg_._1045, 1580__SBML_DOT?SBML_DOT__peg_._1984

Subsystem: Histidine metabolism